EMBL GEMs Collinsella tanakaei YIT 12063: Carbohydrates and related molecules
Organism: Collinsella tanakaei YIT 12063
9 reactions and 4 genes.
The model file names no subsystems; reactions are grouped by the subsystem or pathway that their identifiers have in BiGG, VMH, KEGG or MetaCyc, so a group may be only a fragment of its pathway.

1. Arabinose reductase (ARABRr), EC 1.1.1.2, 1.1.1.21
   L-Arabinose + H+ + NADPH <-> NADP+ + L Arabinitol  (cytosol)
   Genes: HMPREF9452_RS03490 [WP_009140727_1]

2. Beta glucosidase  cellobiose (BG_CELLB), EC 3.2.1.21, 3.2.1.74
   H2O + Cellobiose -> 2 D-Glucose  (extracellular space)
   Genes: HMPREF9452_RS06170 [WP_009141268_1]

3. Beta glucosidase  methyl alpha D glucoside (BG_MADG), EC 3.2.1.21
   H2O + Alpha Methyl D glucoside -> D-Glucose + Methanol  (extracellular space)
   Genes: HMPREF9452_RS06170 [WP_009141268_1]

4. Beta glucosidase (BG_MBDG), EC 3.2.1.21
   H2O + Beta Methylglucoside -> D-Glucose + Methanol  (extracellular space)
   Genes: HMPREF9452_RS06170 [WP_009141268_1]

5. Glyoxalate carboligase (GLXCBL), EC 4.1.1.47
   2 Glyoxylate + H+ -> CO2 + 2 Hydroxy 3 oxopropanoate  (cytosol)

6. 2 hydroxy 3 oxopropionate reductase  NAD (HOXPRx), EC 1.1.1, 1.1.1.60
   (R)-Glycerate + NAD+ <-> H+ + NADH + 2 Hydroxy 3 oxopropanoate  (cytosol)
   Genes: HMPREF9452_RS04005 [WP_009140831_1]

7. Methyl cis aconitase (MCA)
   2-Methylcitrate <-> Methylisocitrate  (cytosol)

8. Salicin 6 phosphate glucohydrolase (S6PG), EC 3.2.1.86
   H2O + Salicin 6-phosphate -> D-Glucose 6-phosphate + 2 Hydroxymethyl phenol  (cytosol)
   Genes: HMPREF9452_RS02290 [WP_009140488_1]

9. Tartrate decarboxylase (TARTDC), EC 4.1.1.73
   H+ + L-tartrate -> CO2 + (R)-Glycerate  (cytosol)